blankName (saracardoso/Metabolic_Models): Eicosanoid metabolism
Organism: Homo sapiens
30 reactions and 32 genes.

1. MAR08545, EC 1.13.11.-
   arachidonate + O2 => 12(R)-HPETE  (cytosol)
   Genes: ALOX12B
   KEGG R07038; MetaNetX MNXR95778

2. MAR08546
   (13E)-11alpha-hydroxy-9,15-dioxoprost-13-enoate + H+ + NADPH <=> NADP+ + prostaglandin E1  (cytosol)
   Genes: DHRS4 or CBR1 or CBR3
   KEGG R04552; MetaNetX MNXR96490

3. MAR08547
   H2O + leukotriene C4 => glycine + leukotriene F4  (cytosol)
   Rhea 50743, 50740; MetaNetX MNXR101247 Closed in the default model.

4. MAR08552
   H2O + LTD4 <=> glycine + leukotriene E4  (cytosol)
   KEGG R05055; MetaNetX MNXR101249

5. MAR08549
   H2O + leukotriene F4 <=> glutamate + leukotriene E4  (cytosol)
   KEGG R05207; MetaNetX MNXR100135

6. MAR08550, EC 4.4.1.20
   GSH + leukotriene A4 => leukotriene C4  (endoplasmic reticulum)
   Genes: LTC4S
   Rhea 17619, 17617; KEGG R03059; MetaNetX MNXR101248 Closed in the default model.

7. MAR08548, EC 2.3.2.2
   H2O + leukotriene C4 => glutamate + LTD4  (endoplasmic reticulum)
   Genes: GGT5 or GGT1 or GGTLC2 or GGT7 or GGT2P or GGTLC1 or GGT6
   KEGG R09875; MetaNetX MNXR100134 Closed in the default model.

8. MAR08554, EC 1.14.14.1
   arachidonate + H+ + NADPH + O2 => 12-hydroxy-arachidonate + H2O + NADP+  (endoplasmic reticulum)
   Genes: CYP2F1
   MetaNetX MNXR102289

9. MAR08555, EC 1.14.14.1
   arachidonate + H+ + NADPH + O2 => 18-hydroxy-arachidonate + H2O + NADP+  (endoplasmic reticulum)
   Genes: CYP4F8
   MetaNetX MNXR102293

10. MAR08556, EC 1.14.14.1
   arachidonate + H+ + NADPH + O2 => 10-HETE + H2O + NADP+  (endoplasmic reticulum)
   Genes: CYP4F12
   MetaNetX MNXR102290

11. MAR08557, EC 1.14.99.1
   arachidonate + H+ + NADPH + 2 O2 => H2O + NADP+ + prostaglandin H2  (cytosol)
   Genes: PTGS2 or PTGS1
   MetaNetX MNXR102588 Closed in the default model.

12. MAR08558, EC 1.14.99.1
   arachidonate + H+ + NADPH + 2 O2 => H2O + NADP+ + prostaglandin H2  (endoplasmic reticulum)
   Genes: PTGS2 or PTGS1
   MetaNetX MNXR102588 Closed in the default model.

13. MAR08559, EC 5.3.99.2
   prostaglandin D2 => prostaglandin H2  (endoplasmic reticulum)
   Genes: PTGDS or HPGDS
   Rhea 10603, 10600; KEGG R02266; MetaNetX MNXR102533 Closed in the default model.

14. MAR08560, EC 5.3.99.3
   prostaglandin E2 => prostaglandin H2  (endoplasmic reticulum)
   Genes: PTGES3 or PTGES2 or PTGES
   Rhea 12896, 12893; KEGG R02265; MetaNetX MNXR102534 Closed in the default model.

15. MAR08561
   20-OH-LTB4 + O2 => 20-COOH-LTB4 + H+ + H2O  (endoplasmic reticulum)
   MetaNetX MNXR102299 Closed in the default model.

16. Cytochrome P450 Leukotriene B4 (MAR01575)
   20-OH-LTB4 + NADPH + 1.5 O2 => 20-COOH-LTB4 + 2 H2O + NADP+  (endoplasmic reticulum)
   Evidence: PMID 11160764, 2172735, 3001504
   MetaNetX MNXR102299 Closed in the default model.

17. RE2078M (MAR03016)
   prostaglandin E2 => H2O + prostaglandin A2  (mitochondria)
   Evidence: PMID 10200320, 234423
   Rhea 50539, 50536; MetaNetX MNXR103605 Closed in the default model.

18. Long-Chain-Fatty-Acid- Coenzyme A Ligase (MAR03801), EC 6.2.1.3
   6,7-dihydro-5-oxo-12-epi-LTB4 + ATP + CoA <=> 5-oxo-12(R)-hydroxy-eicosa-(8E,10E,14Z)-trienoyl-CoA + AMP + PPi  (mitochondria)
   Genes: ACSL4 or ACSL3 or ACSL1 or ACSL6 or ACSL5
   Evidence: PMID 9784915
   MetaNetX MNXR103874

19. Long-Chain-Fatty-Acid- Coenzyme A Ligase (MAR03803), EC 6.2.1.3
   6,7-dihydro-5-oxo-12-epi-LTB4 + ATP + CoA <=> 5-oxo-12(R)-hydroxy-eicosa-(8E,10E,14Z)-trienoyl-CoA + AMP + PPi  (endoplasmic reticulum)
   Genes: ACSL4 or ACSL3 or SLC27A2 or ACSL1 or ACSL6 or ACSL5
   Evidence: PMID 9784915
   MetaNetX MNXR103874

20. Long-Chain-Fatty-Acid- Coenzyme A Ligase (MAR03805), EC 6.2.1.3
   6,7-dihydro-5-oxo-12-epi-LTB4 + ATP + CoA <=> 5-oxo-12(R)-hydroxy-eicosa-(8E,10E,14Z)-trienoyl-CoA + AMP + PPi  (peroxisome)
   Genes: ACSL4 or ACSL3 or SLC27A2 or ACSL1 or ACSL6 or ACSL5
   Evidence: PMID 9784915
   MetaNetX MNXR103874

21. RE3421R (MAR03836)
   prostaglandin J2 => delta-12-prostaglandin J2  (endoplasmic reticulum)
   Evidence: PMID 11786541, 8521498
   MetaNetX MNXR103894 Closed in the default model.

22. Leukotriene-B4 20-Monooxygenase (MAR03840), EC 1.14.13.30
   10,11-dihydro-12-epi-LTB4 + H+ + NADPH + O2 => 20-OH-10,11-dihydro-LTB4 + H2O + NADP+  (cytosol)
   Evidence: PMID 8244977, 9862787
   MetaNetX MNXR103902

23. Leukotriene-B4 20-Monooxygenase (MAR03842), EC 1.14.13.30
   H+ + NADPH + O2 + 10,11-dihydro-12-epi-LTB4 => 20-OH-10,11-dihydro-LTB4 + H2O + NADP+  (endoplasmic reticulum)
   Genes: CYP4F22 or CYP4F2 or CYP4F3
   Evidence: PMID 8244977, 9862787
   MetaNetX MNXR103902 Closed in the default model.

24. Long-Chain-Fatty-Acid- Coenzyme A Ligase (MAR03846), EC 6.2.1.3
   10,11-dihydro-12-epi-LTB4 + ATP + CoA <=> 10,11-dihydro-LTB4-CoA + AMP + PPi  (mitochondria)
   Genes: ACSL4 or ACSL3 or ACSL1 or ACSL6 or ACSL5
   Evidence: PMID 9784915
   MetaNetX MNXR103911

25. Long-Chain-Fatty-Acid- Coenzyme A Ligase (MAR03872), EC 6.2.1.3
   ATP + CoA + 10,11-dihydro-12-epi-LTB4 => 10,11-dihydro-LTB4-CoA + AMP + PPi  (endoplasmic reticulum)
   Genes: ACSL4 or ACSL3 or SLC27A2 or ACSL1 or ACSL6 or ACSL5
   Evidence: PMID 9784915
   MetaNetX MNXR103911 Closed in the default model.

26. Long-Chain-Fatty-Acid- Coenzyme A Ligase (MAR03874), EC 6.2.1.3
   10,11-dihydro-12-epi-LTB4 + ATP + CoA <=> 10,11-dihydro-LTB4-CoA + AMP + PPi  (peroxisome)
   Genes: ACSL4 or ACSL3 or SLC27A2 or ACSL1 or ACSL6 or ACSL5
   Evidence: PMID 9784915
   MetaNetX MNXR103911

27. RE3452C (MAR03880)
   3 arachidonate + 5 H+ + 5 O2- => 3 12-peroxy-(5Z,8Z,10E,14Z)-eicosatetraenoate + 4 H2O  (cytosol)
   Evidence: PMID 2123555

28. RE3490C (MAR03898), EC 3.1.2.2
   15(S)-HPETE => 15(S)-HEPE + H2O  (cytosol)
   Evidence: PMID 11034610
   MetaNetX MNXR103924 Closed in the default model.

29. Formation of 15-Keto-Prostaglandin F2A (MAR09934), EC 1.1.1.141, 1.1.1.196
   NAD+ + prostaglandin F2alpha <=> H+ + NADH + 15-Keto-Prostaglandin F2A  (cytosol)
   Genes: HPGD
   Evidence: PMID 21962087

30. Formation of Thromboxane B2 (MAR10406)
   H2O + thromboxane A2 <=> thromboxane B2  (cytosol)
   Evidence: PMID 21962087
   MetaNetX MNXR104982